One subsystem of GCA_029023785.1 (dienerlab/2026_strain_course), a genome-scale metabolic model of an organism or community that the file does not name: 7 reactions and 4 genes.

reaction | equation | compartment | EC | gene rule | PMID
lysine racemase | L-Lysine <-> D-Lysine | cytosol | 5.1.1.10, 5.1.1.5 | CP118955_1_182 | -
glutamine racemase | L-Glutamine <-> D-Glutamine | cytosol | 5.1.1.10, 5.1.1.1 | CP118955_1_182 or CP118955_1_1897 or CP118955_1_406 | -
serine racemase | L-Serine <-> D-Serine | cytosol | 5.1.1.10, 5.1.1.1 | CP118955_1_182 or CP118955_1_1897 or CP118955_1_406 | -
ornithine racemase | Ornithine <-> D-Ornithine | cytosol | 5.1.1.10, 5.1.1.1 | CP118955_1_182 or CP118955_1_1897 or CP118955_1_406 | -
2-Amino-3-mercaptopropionic acid racemase | L-Cysteine <-> D-Cysteine | cytosol | 5.1.1.10, 5.1.1.1 | CP118955_1_182 or CP118955_1_1897 or CP118955_1_406 | -
L-2-Aminoadipate:2-oxoglutarate aminotransferase | 2-Oxoglutarate + L-2-Aminoadipate <-> L-Glutamate + 2-Oxoadipate | cytosol | 2.6.1.39 | CP118955_1_801 | -
amino-acid racemase | L-Amino acid <-> D-Amino acid | cytosol | 5.1.1.10, 5.1.1.1 | CP118955_1_182 or CP118955_1_1897 or CP118955_1_406 | -

Genes: CP118955_1_182, CP118955_1_1897, CP118955_1_406, CP118955_1_801

Subsystem: L-lysine degradation V